Cardiolipin Biosynthesis CL(10:0/10:0/20:1(13Z)/22:1(11Z)) (SMP0002852, PW003650)

Organism: Saccharomyces cerevisiae
Category: Metabolic

Summary
The biosynthesis of cardiolipin (CL) begins in the endoplasmic reticulum. Glycerone phosphate interacts with an NADPH resulting in the release of NADP and glycerol 3-phosphate. Glycerol 3-phosphate reacts with glycerol-3-phosphate O-acyltransferase resulting in the release of 1-acyl-sn-glycerol 3-phosphate (lysophosphatidic acid or LysoPA). The resulting compound reacts with an acyl-CoA via lysophosphatidate acyltransferase, resulting in the release of a phosphatidic acid (PA or 1,2-diacyl-sn-glycerol 3-phosphate). Phosphatidic acid is transported to the mitochondrial outer membrane. Once in, it gets transported into the mitochondrial inner membrane. The phosphatidic acid reacts with cytidine triphosphate through a phosphatidate cytidyltransferase resulting in the release of a CDP-diacylglycerol (CDP-DG). The resulting compound reacts with a glycerol 3-phosphate through a CDP-diacylglycerol-glycerol-3-phosphate 3-phosphatidyltransferase resulting in the release of cytidine monophosphate and phosphatidylglycerophosphate (PGP). PGP reacts with phosphatidylglycerophosphatase GEP4 resulting in the release of phosphatidylglycerol (PG). PG reacts with a CDP-DG through a cardiolipin synthase resulting in the release of CL and cytidine monophosphate. Cardiolipin remodelling begins with the removal of an acyl chain to form 1-monolysocardiolipin (1-MLCL) via the lipase Cld1p. This is followed by the enzyme Taz1p transferring an acyl chain from a phospholipid (e.g. phosphatidylcholine) to reform cardiolipin.

Proteins
Glycerol-3-phosphate O-acyltransferase 2 (GPT2, P36148); Glycerol-3-phosphate O-acyltransferase 1 (SCT1, P32784); acyl-CoA:lyso-phospholipid acyltransferase (ALE1, Q08548); Probable 1-acyl-sn-glycerol-3-phosphate acyltransferase (SLC1, P33333); Lipase 4 (TGL4, P36165); Lysophosphatidic acid:oleoyl-CoA acyltransferase 1 (LOA1, Q06508); Lipase 5 (TGL5, Q12043); CDP-diacylglycerol--glycerol-3-phosphate 3-phosphatidyltransferase (PGS1, P25578); Phosphatidate cytidylyltransferase, mitochondrial (TAM41, P53230); Phosphatidylglycerophosphatase GEP4, mitochondrial (GEP4, P38812); Protein UPS1, mitochondrial (UPS1, Q05776); Mitochondrial distribution and morphology protein 34 (MDM34, P53083); Phosphatidate cytidylyltransferase (CDS1, P38221); Mitochondrial distribution and morphology protein 35 (MDM35, O60200); Maintenance of mitochondrial morphology protein 1 (MMM1, P41800); Mitochondrial distribution and morphology protein 10 (MDM10, P18409); Mitochondrial distribution and morphology protein 12 (MDM12, Q92328); Cardiolipin synthase (CMP-forming) (CRD1, Q07560); lipase Cldp1 (CENPK1137D_3078, N1P9W4); transacylase Taz1p (CENPK1137D_1833, N1NWI7)

Metabolites
(2E)-Hexadecenoyl-CoA; 1-MLCL(0:0/10:0/10:0/20:1(13Z)); 1-palmitoylglycerol 3-phosphate; 2-MLCL(16:0/16:0/16:0/0:0); CDP-DG(10:0/10:0); CDP-DG(16:0/16:0); CL(10:0/10:0/20:1(13Z)/22:1(11Z)); Coenzyme A; Cytidine monophosphate; Cytidine triphosphate; Glycerol 3-phosphate; Glycerone phosphate; Hydrogen Ion; NADP; NADPH; PA(10:0/10:0); PG(10:0/10:0); PGP(10:0/10:0); Palmityl-CoA; Phosphate; Pyrophosphate; Water

Reactions
1. Hydrogen Ion + Glycerone phosphate + NADPH => NADP + Glycerol 3-phosphate
2. (2E)-Hexadecenoyl-CoA + Glycerol 3-phosphate => Coenzyme A + 1-palmitoylglycerol 3-phosphate; catalyst: Glycerol-3-phosphate O-acyltransferase (GPT2, SCT1)
3. Palmityl-CoA + 1-palmitoylglycerol 3-phosphate => Coenzyme A + PA(10:0/10:0); catalyst: oleoyl-CoA: lysophosphatidate acyltransferase (LOA1, ALE1, TGL4, SLC1, TGL5)
4. Transport: PA(10:0/10:0) [Mitochondrial Outer Membrane] => PA(10:0/10:0) [Inner Membrane]; transporter: Ups1/Mdm35p heterodimer (UPS1, MDM35)
5. Transport: PA(10:0/10:0) [Endoplasmic Reticulum] => PA(10:0/10:0) [Mitochondrial Outer Membrane]; transporter: ERMES COMPLEX (MMM1, MDM12, MDM10, MDM34)
6. Cytidine triphosphate + Hydrogen Ion + PA(10:0/10:0) => CDP-DG(10:0/10:0) + Pyrophosphate; catalyst: Phosphatidate cytidylyltransferase (CDS1, TAM41); EC 2.7.7.41
7. CDP-DG(10:0/10:0) + Glycerol 3-phosphate => Cytidine monophosphate + PGP(10:0/10:0) + Hydrogen Ion; catalyst: CDP-diacylglycerol--glycerol-3-phosphate 3-phosphatidyltransferase (PGS1); EC 2.7.8.5
8. PGP(10:0/10:0) + Water => PG(10:0/10:0) + Phosphate; catalyst: Phosphatidylglycerophosphatase GEP4, mitochondrial (GEP4); EC 3.1.3.27
9. PG(10:0/10:0) + CDP-DG(16:0/16:0) => Cytidine monophosphate + CL(10:0/10:0/20:1(13Z)/22:1(11Z)) + Hydrogen Ion; catalyst: Cardiolipin synthase (CMP-forming) (CRD1); EC 2.7.8.41
10. CL(10:0/10:0/20:1(13Z)/22:1(11Z)) => CL(10:0/10:0/20:1(13Z)/22:1(11Z)) (the change is not specified)
11. CL(10:0/10:0/20:1(13Z)/22:1(11Z)) => 1-MLCL(0:0/10:0/10:0/20:1(13Z)); catalyst: lipase Cldp1 (CENPK1137D_3078)
12. 1-MLCL(0:0/10:0/10:0/20:1(13Z)) => 2-MLCL(16:0/16:0/16:0/0:0)
13. 2-MLCL(16:0/16:0/16:0/0:0) => 2-MLCL(16:0/16:0/16:0/0:0) (the change is not specified)
14. 2-MLCL(16:0/16:0/16:0/0:0) => CL(10:0/10:0/20:1(13Z)/22:1(11Z)); catalyst: transacylase Taz1p (CENPK1137D_1833)